One subsystem of matlab (sysbiolux/ISB705MetabolicNetworkModeling), a genome-scale metabolic model of Homo sapiens: 239 reactions and 61 genes (part 2 of 2).

126. Long-Chain-Fatty-Acid Coenzyme A Ligase, EC 6.2.1.3
   ATP + CoA + 9Z-Heptadecenoic Acid => AMP + Diphosphate + 9Z-Heptadecenoyl Coenzyme A  (cytosol)
   Genes: ACSL4 or ACSBG1 or ACSL3 or ACSBG2 or SLC27A2 or ACSL1 or ACSL6 or ACSL5

127. Long-Chain-Fatty-Acid Coenzyme A Ligase, EC 6.2.1.3
   ATP + CoA + 13Z-Octadecenoic Acid => AMP + Diphosphate + 13Z-Octadecenoyl Coenzyme A  (cytosol)
   Genes: ACSL4 or ACSBG1 or ACSL3 or ACSBG2 or SLC27A2 or ACSL1 or ACSL6 or ACSL5

128. Long-Chain-Fatty-Acid Coenzyme A Ligase, EC 6.2.1.3
   ATP + CoA + Vaccenic Acid => AMP + Diphosphate + 11Z-Octadecenoyl Coenzyme A  (cytosol)
   Genes: ACSL4 or ACSBG1 or ACSL3 or ACSBG2 or SLC27A2 or ACSL1 or ACSL6 or ACSL5

129. Long-Chain-Fatty-Acid Coenzyme A Ligase, EC 6.2.1.3
   ATP + CoA + (9E)-Octadecenoic Acid => AMP + Diphosphate + 9E-Octadecenoic Acid  (cytosol)
   Genes: ACSL4 or ACSBG1 or ACSL3 or ACSBG2 or SLC27A2 or ACSL1 or ACSL6 or ACSL5

130. Long-Chain-Fatty-Acid Coenzyme A Ligase, EC 6.2.1.3
   ATP + CoA + 7Z-Octadecenoic Acid => AMP + Diphosphate + 13Z-Octadecenoyl Coenzyme A  (cytosol)
   Genes: ACSL4 or ACSBG1 or ACSL3 or ACSBG2 or SLC27A2 or ACSL1 or ACSL6 or ACSL5

131. Long-Chain-Fatty-Acid Coenzyme A Ligase, EC 6.2.1.3
   ATP + CoA + Nonadecanoic Acid => AMP + Diphosphate + Nonadecanoyl Coenzyme A  (cytosol)
   Genes: ACSL4 or ACSBG1 or ACSL3 or ACSBG2 or SLC27A2 or ACSL1 or ACSL6 or ACSL5

132. Very-Long-Chain 3-Oxoacyl Coenzyme A Synthase, EC 2.3.1.199
   H+ + Malonyl Coenzyme A + Nonadecanoyl Coenzyme A => CO2 + CoA + 3-Oxoheneicosanoyl Coenzyme A  (cytosol)
   Genes: ELOVL5 or ELOVL1 or ELOVL4 or ELOVL3 or ELOVL7 or ELOVL6 or ELOVL2
   Evidence: PMID 10479480

133. Very-Long-Chain 3-Oxoacyl Coenzyme A Reductase, EC 1.1.1.330
   H+ + NADPH + 3-Oxoheneicosanoyl Coenzyme A => NADP+ + 3-Hydroxyheneicosanoyl Coenzyme A  (cytosol)
   Genes: HSD17B12
   Evidence: PMID 10479480

134. Very-Long-Chain (3R)-3-Hydroxyacyl Coenzyme A Dehydratase, EC 4.2.1.134
   3-Hydroxyheneicosanoyl Coenzyme A => H2O + (2E)-Heneicosenoyl Coenzyme A  (cytosol)
   Genes: HACD3 or HIGD2A or HACD1 or HACD4 or HACD2
   Evidence: PMID 10479480

135. Very-Long-Chain Enoyl Coenzyme A Reductase, EC 1.3.1.93
   H+ + NADPH + (2E)-Heneicosenoyl Coenzyme A => NADP+ + Heneicosanoyl Coenzyme A  (cytosol)
   Genes: TECR or TECRL
   Evidence: PMID 10479480

136. Very-Long-Chain 3-Oxoacyl Coenzyme A Synthase, EC 2.3.1.199
   H+ + Malonyl Coenzyme A + Heneicosanoyl Coenzyme A => CO2 + CoA + 3-Oxotricosanoyl Coenzyme A  (cytosol)
   Genes: ELOVL5 or ELOVL1 or ELOVL4 or ELOVL3 or ELOVL7 or ELOVL6 or ELOVL2
   Evidence: PMID 10479480

137. Very-Long-Chain 3-Oxoacyl Coenzyme A Reductase, EC 1.1.1.330
   H+ + NADPH + 3-Oxotricosanoyl Coenzyme A => NADP+ + 3-Hydroxytricosanoyl Coenzyme A  (cytosol)
   Genes: HSD17B12
   Evidence: PMID 10479480

138. Very-Long-Chain (3R)-3-Hydroxyacyl Coenzyme A Dehydratase, EC 4.2.1.134
   3-Hydroxytricosanoyl Coenzyme A => H2O + (2E)-Tricosenoyl Coenzyme A  (cytosol)
   Genes: HACD3 or HIGD2A or HACD1 or HACD4 or HACD2
   Evidence: PMID 10479480

139. Very-Long-Chain Enoyl Coenzyme A Reductase, EC 1.3.1.93
   H+ + NADPH + (2E)-Tricosenoyl Coenzyme A => NADP+ + Tricosanoyl Coenzyme A  (cytosol)
   Genes: TECR
   Evidence: PMID 10479480

140. Long-Chain-Fatty-Acid Coenzyme A Ligase, EC 6.2.1.3
   ATP + CoA + 13Z-Eicosenoic Acid => AMP + Diphosphate + 13Z-Eicosenoyl Coenzyme A  (cytosol)
   Genes: ACSL4 or ACSBG1 or ACSL3 or ACSBG2 or SLC27A2 or ACSL1 or ACSL6 or ACSL5

141. Long-Chain-Fatty-Acid Coenzyme A Ligase, EC 6.2.1.3
   ATP + CoA + 9Z-Eicosenoic Acid => AMP + Diphosphate + 9Z-Eicosenoyl Coenzyme A  (cytosol)
   Genes: ACSL4 or ACSBG1 or ACSL3 or ACSBG2 or SLC27A2 or ACSL1 or ACSL6 or ACSL5

142. Long-Chain-Fatty-Acid Coenzyme A Ligase, EC 6.2.1.3
   ATP + CoA + 8Z,11Z-Eicosadienoic Acid => AMP + Diphosphate + 8Z,11Z-Eicosadienoyl Coenzyme A  (cytosol)
   Genes: ACSL4 or ACSBG1 or ACSL3 or ACSBG2 or SLC27A2 or ACSL1 or ACSL6 or ACSL5

143. Long-Chain-Fatty-Acid Coenzyme A Ligase, EC 6.2.1.3
   ATP + CoA + 5Z,8Z,11Z-Eicosatrienoic Acid => H+ + AMP + Diphosphate + 5Z,8Z,11Z-Eicosatrienoyl Coenzyme A  (cytosol)
   Genes: ACSL4 or ACSBG1 or ACSL3 or ACSBG2 or SLC27A2 or ACSL1 or ACSL6 or ACSL5

144. Long-Chain-Fatty-Acid Coenzyme A Ligase, EC 6.2.1.3
   ATP + CoA + Heneicosanoic Acid => AMP + Diphosphate + Heneicosanoyl Coenzyme A  (cytosol)
   Genes: ACSL4 or ACSBG1 or ACSL3 or ACSBG2 or SLC27A2 or ACSL1 or ACSL6 or ACSL5

145. Long-Chain-Fatty-Acid Coenzyme A Ligase, EC 6.2.1.3
   ATP + CoA + 11Z-Docosenoic Acid => AMP + Diphosphate + 11Z-Docosenoyl Coenzyme A  (cytosol)
   Genes: ACSL4 or ACSBG1 or ACSL3 or ACSBG2 or SLC27A2 or ACSL1 or ACSL6 or ACSL5

146. Long-Chain-Fatty-Acid Coenzyme A Ligase, EC 6.2.1.3
   ATP + CoA + Tricosanoic Acid => AMP + Diphosphate + Tricosanoyl Coenzyme A  (cytosol)
   Genes: ACSL4 or ACSBG1 or ACSL3 or ACSBG2 or SLC27A2 or ACSL1 or ACSL6 or ACSL5

147. Long-Chain-Fatty-Acid Coenzyme A Ligase, EC 6.2.1.3
   ATP + CoA + 17Z-Hexacosenoic Acid => AMP + Diphosphate + 17Z-Hexacosenoyl Coenzyme A  (cytosol)
   Genes: ACSL4 or ACSBG1 or ACSL3 or ACSBG2 or SLC27A2 or ACSL1 or ACSL6 or ACSL5

148. Long-Chain-Fatty-Acid Coenzyme A Ligase, EC 6.2.1.3
   ATP + CoA + 11Z,14Z,17Z-Eicosatrienoic Acid => AMP + Diphosphate + 11Z,14Z,17Z-Eicosatrienoyl Coenzyme A  (cytosol)
   Genes: ACSL4 or ACSBG1 or ACSL3 or ACSBG2 or SLC27A2 or ACSL1 or ACSL6 or ACSL5

149. Very-Long-Chain 3-Oxoacyl Coenzyme A Synthase, EC 2.3.1.199
   H+ + Malonyl Coenzyme A + 11Z,14Z,17Z-Eicosatrienoyl Coenzyme A => CO2 + CoA + 3-Oxo-Docosa-13,16,19-All-Cis-Trienoyl Coenzyme A  (cytosol)
   Genes: ELOVL5 or ELOVL1 or ELOVL4 or ELOVL3 or ELOVL7 or ELOVL6 or ELOVL2
   Evidence: PMID 10970790

150. Very-Long-Chain 3-Oxoacyl Coenzyme A Reductase, EC 1.1.1.330
   H+ + NADPH + 3-Oxo-Docosa-13,16,19-All-Cis-Trienoyl Coenzyme A => NADP+ + 3(S)-Hydroxy-Docosa-13,16,19-All-Cis-Trienoyl Coenzyme A  (cytosol)
   Genes: HSD17B12
   Evidence: PMID 10970790

151. Very-Long-Chain (3R)-3-Hydroxyacyl Coenzyme A Dehydratase, EC 4.2.1.134
   3(S)-Hydroxy-Docosa-13,16,19-All-Cis-Trienoyl Coenzyme A => H2O + Trans,Cis,Cis,Cis-2,13,16,19-Docosatetraenoyl Coenzyme A  (cytosol)
   Genes: HACD3 or HIGD2A or HACD1 or HACD4 or HACD2
   Evidence: PMID 10970790

152. Very-Long-Chain Enoyl Coenzyme A Reductase, EC 1.3.1.93
   H+ + NADPH + Trans,Cis,Cis,Cis-2,13,16,19-Docosatetraenoyl Coenzyme A => NADP+ + 13Z,16Z,19Z-Docosatrienoyl Coenzyme A  (cytosol)
   Genes: TECR or TECRL
   Evidence: PMID 10970790

153. Long-Chain-Fatty-Acid Coenzyme A Ligase, EC 6.2.1.3
   ATP + CoA + 13Z,16Z,19Z-Docosatrienoic Acid => AMP + Diphosphate + 13Z,16Z,19Z-Docosatrienoyl Coenzyme A  (cytosol)
   Genes: ACSL4 or ACSBG1 or ACSL3 or ACSBG2 or SLC27A2 or ACSL1 or ACSL6 or ACSL5

154. Long-Chain-Fatty-Acid Coenzyme A Ligase, EC 6.2.1.3
   ATP + CoA + 10Z,13Z,16Z,19Z-Docosatetraenoic Acid => AMP + Diphosphate + 10Z,13Z,16Z,19Z-Docosatetraenoyl Coenzyme A  (cytosol)
   Genes: ACSL4 or ACSBG1 or ACSL3 or ACSBG2 or SLC27A2 or ACSL1 or ACSL6 or ACSL5

155. Long-Chain-Fatty-Acid Coenzyme A Ligase, EC 6.2.1.3
   ATP + CoA + 12Z,15Z,18Z,21Z-Tetracosatetraenoic Acid => AMP + Diphosphate + 12Z,15Z,18Z,21Z-Tetracosatetraenoyl Coenzyme A  (cytosol)
   Genes: ACSL4 or ACSBG1 or ACSL3 or ACSBG2 or SLC27A2 or ACSL1 or ACSL6 or ACSL5

156. Long-Chain-Fatty-Acid Coenzyme A Ligase, EC 6.2.1.3
   ATP + CoA + 11Z,14Z-Eicosadienoic Acid => AMP + Diphosphate + (11Z,14Z)-Icosadienoyl Coenzyme A  (cytosol)
   Genes: ACSL4 or ACSBG1 or ACSL3 or ACSBG2 or SLC27A2 or ACSL1 or ACSL6 or ACSL5

157. Very-Long-Chain 3-Oxoacyl Coenzyme A Synthase, EC 2.3.1.199
   H+ + Malonyl Coenzyme A + (11Z,14Z)-Icosadienoyl Coenzyme A => CO2 + CoA + 3-Oxodocasa-Cis,Cis-13,16-Dienoyl Coenzyme A  (cytosol)
   Genes: ELOVL5 or ELOVL1 or ELOVL4 or ELOVL3 or ELOVL7 or ELOVL6 or ELOVL2
   Evidence: PMID 10970790

158. Very-Long-Chain 3-Oxoacyl Coenzyme A Reductase, EC 1.1.1.330
   H+ + NADPH + 3-Oxodocasa-Cis,Cis-13,16-Dienoyl Coenzyme A => NADP+ + (3S)-Hydroxy-Docasa-Cis,Cis-13,16-Dienoyl Coenzyme A  (cytosol)
   Genes: HSD17B12
   Evidence: PMID 10970790

159. Very-Long-Chain (3R)-3-Hydroxyacyl Coenzyme A Dehydratase, EC 4.2.1.134
   (3S)-Hydroxy-Docasa-Cis,Cis-13,16-Dienoyl Coenzyme A => H2O + Trans,Cis,Cis-2,13,16-Docasatrienoyl Coenzyme A  (cytosol)
   Genes: HACD3 or HIGD2A or HACD1 or HACD4 or HACD2
   Evidence: PMID 10970790

160. Very-Long-Chain Enoyl Coenzyme A Reductase, EC 1.3.1.93
   H+ + NADPH + Trans,Cis,Cis-2,13,16-Docasatrienoyl Coenzyme A => NADP+ + 13Z,16Z-Docosadienoyl Coenzyme A  (cytosol)
   Genes: TECR or TECRL
   Evidence: PMID 10970790

161. Long-Chain-Fatty-Acid Coenzyme A Ligase, EC 6.2.1.3
   ATP + CoA + 13Z,16Z-Docosadienoic Acid => AMP + Diphosphate + 13Z,16Z-Docosadienoyl Coenzyme A  (cytosol)
   Genes: ACSL4 or ACSBG1 or ACSL3 or ACSBG2 or SLC27A2 or ACSL1 or ACSL6 or ACSL5

162. Long-Chain-Fatty-Acid Coenzyme A Ligase, EC 6.2.1.3
   ATP + CoA + 10Z,13Z,16Z-Docosatriynoic Acid => AMP + Diphosphate + 10Z,13Z,16Z-Docosatrienoyl Coenzyme A  (cytosol)
   Genes: ACSL4 or ACSBG1 or ACSL3 or ACSBG2 or SLC27A2 or ACSL1 or ACSL6 or ACSL5

163. Very-Long-Chain 3-Oxoacyl Coenzyme A Synthase, EC 2.3.1.199
   H+ + Heptadecanoyl Coenzyme A + Malonyl Coenzyme A => CO2 + CoA + 3-Oxononadecanoyl Coenzyme A  (cytosol)
   Genes: ELOVL5 or ELOVL1 or ELOVL4 or ELOVL3 or ELOVL7 or ELOVL6 or ELOVL2
   Evidence: PMID 10479480

164. Very-Long-Chain 3-Oxoacyl Coenzyme A Reductase, EC 1.1.1.330
   H+ + NADPH + 3-Oxononadecanoyl Coenzyme A => NADP+ + 3-Hydroxynonadecanoyl Coenzyme A  (cytosol)
   Genes: HSD17B12
   Evidence: PMID 10479480

165. Very-Long-Chain (3R)-3-Hydroxyacyl Coenzyme A Dehydratase, EC 4.2.1.134
   3-Hydroxynonadecanoyl Coenzyme A => H2O + (2E)-Nonadecenoyl Coenzyme A  (cytosol)
   Genes: HACD3 or HIGD2A or HACD1 or HACD4 or HACD2
   Evidence: PMID 10479480

166. Very-Long-Chain Enoyl Coenzyme A Reductase, EC 1.3.1.93
   H+ + NADPH + (2E)-Nonadecenoyl Coenzyme A => NADP+ + Nonadecanoyl Coenzyme A  (cytosol)
   Genes: TECR or TECRL
   Evidence: PMID 10479480

167. Stearoyl Coenzyme A 9-Desaturase, EC 1.14.19.1
   Oxygen + H+ + NADPH + Heptadecanoyl Coenzyme A => 2 H2O + NADP+ + 10Z-Heptadecenoyl Coenzyme A  (cytosol)
   Genes: SCD or SCD5

168. Stearoyl Coenzyme A 9-Desaturase, EC 1.14.19.1
   Oxygen + H+ + NADPH + Heptadecanoyl Coenzyme A => 2 H2O + NADP+ + 9Z-Heptadecenoyl Coenzyme A  (cytosol)
   Genes: SCD or SCD5

169. Linoleoyl Coenzyme A, Ferrocytochrome B5:Oxygen Oxidoreductase (6, 7 Cis-Dehydrogenating), EC 1.14.19.3
   Oxygen + H+ + NADPH + Linoleic Coenzyme A => 2 H2O + NADP+ + Gamma-Linolenoyl Coenzyme A  (cytosol)
   Genes: FADS2 or FADS1 or FADS3
   KEGG R03814

170. HMR 2374, EC 2.3.1.85
   H+ + NADPH + 3-Oxo-Dihomo-Gama-Linolenoyl Coenzyme A => NADP+ + 3(S)-Hydroxy-Dihomo-Gama-Linolenoyl Coenzyme A  (cytosol)

171. HMR 2376, EC 2.3.1.85
   3(S)-Hydroxy-Dihomo-Gama-Linolenoyl Coenzyme A => H2O + Trans-2-Cis,Cis,Cis-8,11,14-Eicosatetraenoyl Coenzyme A  (cytosol)

172. HMR 2391, EC 2.3.1.85
   H+ + NADPH + 2E,7Z,10Z,13Z,16Z-Docosapentaenoyl Coenzyme A => NADP+ + Adrenoyl Coenzyme A  (cytosol)

173. HMR 2403, EC 2.3.1.85
   Oxygen + H+ + NADPH + (9Z,12Z,15Z,18Z)-Tetracosatetraenoyl Coenzyme A => 2 H2O + NADP+ + Tetracosa-6,9,12,15,18-All-Cis-Pentaenoyl Coenzyme A  (cytosol)

174. HMR 2472, EC 1.14.19.-
   Oxygen + H+ + NADPH + Alpha-Linolenoyl Coenzyme A => 2 H2O + NADP+ + Stearidonoyl Coenzyme A  (cytosol)
   Genes: FADS2 or FADS1 or FADS3

175. Very-Long-Chain 3-Oxoacyl Coenzyme A Synthase, EC 2.3.1.199
   H+ + Alpha-Linolenoyl Coenzyme A + Malonyl Coenzyme A => CO2 + CoA + 3-Oxoeicosa-Cis,Cis,Cis-11,14,17-Trienoyl Coenzyme A  (cytosol)
   Genes: ELOVL5 or ELOVL1 or ELOVL4 or ELOVL3 or ELOVL7 or ELOVL6 or ELOVL2
   Evidence: PMID 10970790

176. Very-Long-Chain 3-Oxoacyl Coenzyme A Reductase, EC 1.1.1.330
   H+ + NADPH + 3-Oxoeicosa-Cis,Cis,Cis-11,14,17-Trienoyl Coenzyme A => NADP+ + (3S)-Hydroxy-Eicosa-Cis,Cis,Cis-11,14,17-Trienoyl Coenzyme A  (cytosol)
   Genes: HSD17B12
   Evidence: PMID 10970790

177. Very-Long-Chain (3R)-3-Hydroxyacyl Coenzyme A Dehydratase, EC 4.2.1.134
   (3S)-Hydroxy-Eicosa-Cis,Cis,Cis-11,14,17-Trienoyl Coenzyme A => H2O + Trans,Cis,Cis,Cis-2,11,14,17-Eicosatetraenoyl Coenzyme A  (cytosol)
   Genes: HACD3 or HIGD2A or HACD1 or HACD4 or HACD2
   Evidence: PMID 10970790

178. Very-Long-Chain Enoyl Coenzyme A Reductase, EC 1.3.1.93
   H+ + NADPH + Trans,Cis,Cis,Cis-2,11,14,17-Eicosatetraenoyl Coenzyme A => NADP+ + 11Z,14Z,17Z-Eicosatrienoyl Coenzyme A  (cytosol)
   Genes: TECR or TECRL
   Evidence: PMID 10970790

179. HMR 2560, EC 1.14.19.1
   H2O + 15R-Hydroxy-5Z,8Z,11Z,13E,17Z-Eicosapentaenoic Acid <=> 2 H+ + 15(S)-Hydroperoxy-Epe  (cytosol)

180. HMR 2558, EC 1.3.1.93
   2 H+ + 15(S)-Hydroperoxy-Epe => 15S-Hydroperoxyeicosatetraenoate  (cytosol)

181. HMR 2571, EC 1.14.19.1
   H2O + 15R-Hydroxy-5Z,8Z,11Z,13E,17Z-Eicosapentaenoic Acid <=> 2 H+ + 15(S)-Hydroperoxy-Epe  (endoplasmic reticulum)

182. Prostaglandin-Endoperoxide Synthase, EC 1.14.99.1
   2 Oxygen + H+ + NADPH + Timnodonic Acid C20:5, N-3 => H2O + NADP+ + Prostaglandin H3  (cytosol)
   Genes: PTGS2 or PTGS1 or TBCB

183. Long-Chain-Fatty-Acid Coenzyme A Ligase, EC 6.2.1.3
   ATP + CoA + Dodecanoic Acid => AMP + Diphosphate + Lauroyl Coenzyme A  (endoplasmic reticulum)
   Genes: ACSL4 or ACSBG1 or ACSL3 or ACSBG2 or SLC27A2 or ACSL1 or ACSL6 or ACSL5

184. Long-Chain-Fatty-Acid Coenzyme A Ligase, EC 6.2.1.3
   ATP + CoA + Tridecanoic Acid => AMP + Diphosphate + Tridecanoyl Coenzyme A  (endoplasmic reticulum)
   Genes: ACSL4 or ACSBG1 or ACSL3 or ACSBG2 or SLC27A2 or ACSL1 or ACSL6 or ACSL5

185. Long-Chain-Fatty-Acid Coenzyme A Ligase, EC 6.2.1.3
   ATP + CoA + Tetradecanoic Acid => AMP + Diphosphate + Myristoyl Coenzyme A  (endoplasmic reticulum)
   Genes: ACSL4 or ACSBG1 or ACSL3 or ACSBG2 or SLC27A2 or ACSL1 or ACSL6 or ACSL5

186. Long-Chain-Fatty-Acid Coenzyme A Ligase, EC 6.2.1.3
   ATP + CoA + 5Z-Tetradecenoic Acid => AMP + Diphosphate + 5Z-Tetradecenoyl Coenzyme A  (endoplasmic reticulum)
   Genes: ACSL4 or ACSBG1 or ACSL3 or ACSBG2 or SLC27A2 or ACSL1 or ACSL6 or ACSL5

187. Long-Chain-Fatty-Acid Coenzyme A Ligase, EC 6.2.1.3
   ATP + CoA + 9E-Tetradecenoic Acid (N-C14:1) => AMP + Diphosphate + 9E-Tetradecenoyl Coenzyme A  (endoplasmic reticulum)
   Genes: ACSL4 or ACSBG1 or ACSL3 or ACSBG2 or SLC27A2 or ACSL1 or ACSL6 or ACSL5

188. Long-Chain-Fatty-Acid Coenzyme A Ligase, EC 6.2.1.3
   ATP + CoA + 7Z-Tetradecenoic Acid => AMP + Diphosphate + Cis-Myrist-7-Enoyl Coenzyme A  (endoplasmic reticulum)
   Genes: ACSL4 or ACSBG1 or ACSL3 or ACSBG2 or SLC27A2 or ACSL1 or ACSL6 or ACSL5

189. Long-Chain-Fatty-Acid Coenzyme A Ligase, EC 6.2.1.3
   ATP + CoA + Pentadecanoic Acid => AMP + Diphosphate + Pentadecanoyl Coenzyme A  (endoplasmic reticulum)
   Genes: ACSL4 or ACSBG1 or ACSL3 or ACSBG2 or SLC27A2 or ACSL1 or ACSL6 or ACSL5

190. Long-Chain-Fatty-Acid Coenzyme A Ligase, EC 6.2.1.3
   ATP + CoA + 7Z-Hexadecenoic Acid => AMP + Diphosphate + 7Z-Hexadecenoyl Coenzyme A  (endoplasmic reticulum)
   Genes: ACSL4 or ACSBG1 or ACSL3 or ACSBG2 or SLC27A2 or ACSL1 or ACSL6 or ACSL5

191. Long-Chain-Fatty-Acid Coenzyme A Ligase, EC 6.2.1.3
   ATP + CoA + Margaric Acid => AMP + Diphosphate + Heptadecanoyl Coenzyme A  (endoplasmic reticulum)
   Genes: ACSL4 or ACSBG1 or ACSL3 or ACSBG2 or SLC27A2 or ACSL1 or ACSL6 or ACSL5

192. Long-Chain-Fatty-Acid Coenzyme A Ligase, EC 6.2.1.3
   ATP + CoA + 10Z-Heptadecenoic Acid => AMP + Diphosphate + 10Z-Heptadecenoyl Coenzyme A  (endoplasmic reticulum)
   Genes: ACSL4 or ACSBG1 or ACSL3 or ACSBG2 or SLC27A2 or ACSL1 or ACSL6 or ACSL5

193. Long-Chain-Fatty-Acid Coenzyme A Ligase, EC 6.2.1.3
   ATP + CoA + 9Z-Heptadecenoic Acid => AMP + Diphosphate + 9Z-Heptadecenoyl Coenzyme A  (endoplasmic reticulum)
   Genes: ACSL4 or ACSBG1 or ACSL3 or ACSBG2 or SLC27A2 or ACSL1 or ACSL6 or ACSL5

194. Long-Chain-Fatty-Acid Coenzyme A Ligase, EC 6.2.1.3
   ATP + CoA + (9E)-Octadecenoic Acid => AMP + Diphosphate + 9E-Octadecenoic Acid  (endoplasmic reticulum)
   Genes: ACSL4 or ACSBG1 or ACSL3 or ACSBG2 or SLC27A2 or ACSL1 or ACSL6 or ACSL5

195. Long-Chain-Fatty-Acid Coenzyme A Ligase, EC 6.2.1.3
   ATP + CoA + 13Z-Octadecenoic Acid => AMP + Diphosphate + 13Z-Octadecenoyl Coenzyme A  (endoplasmic reticulum)
   Genes: ACSL4 or ACSBG1 or ACSL3 or ACSBG2 or SLC27A2 or ACSL1 or ACSL6 or ACSL5

196. Long-Chain-Fatty-Acid Coenzyme A Ligase, EC 6.2.1.3
   ATP + CoA + Vaccenic Acid => AMP + Diphosphate + 11Z-Octadecenoyl Coenzyme A  (endoplasmic reticulum)
   Genes: ACSL4 or ACSBG1 or ACSL3 or ACSBG2 or SLC27A2 or ACSL1 or ACSL6 or ACSL5

197. Long-Chain-Fatty-Acid Coenzyme A Ligase, EC 6.2.1.3
   ATP + CoA + Linoelaidic Acid (All Trans C18:2) => AMP + Diphosphate + (6Z,9Z)-Octadecadienoyl Coenzyme A  (endoplasmic reticulum)
   Genes: ACSL4 or ACSBG1 or ACSL3 or ACSBG2 or SLC27A2 or ACSL1 or ACSL6 or ACSL5

198. Long-Chain-Fatty-Acid Coenzyme A Ligase, EC 6.2.1.3
   ATP + CoA + Nonadecanoic Acid => AMP + Diphosphate + Nonadecanoyl Coenzyme A  (endoplasmic reticulum)
   Genes: ACSL4 or ACSBG1 or ACSL3 or ACSBG2 or SLC27A2 or ACSL1 or ACSL6 or ACSL5

199. Long-Chain-Fatty-Acid Coenzyme A Ligase, EC 6.2.1.3
   ATP + CoA + Arachidic Acid => AMP + Diphosphate + Arachidoyl Coenzyme A  (endoplasmic reticulum)
   Genes: ACSL4 or ACSBG1 or ACSL3 or ACSBG2 or SLC27A2 or ACSL1 or ACSL6 or ACSL5

200. Long-Chain-Fatty-Acid Coenzyme A Ligase, EC 6.2.1.3
   ATP + CoA + 11-Cis-Eicosenoate => AMP + Diphosphate + 11Z-Eicosenoyl Coenzyme A  (endoplasmic reticulum)
   Genes: ACSL4 or ACSBG1 or ACSL3 or ACSBG2 or SLC27A2 or ACSL1 or ACSL6 or ACSL5

201. Long-Chain-Fatty-Acid Coenzyme A Ligase, EC 6.2.1.3
   ATP + CoA + 13Z-Eicosenoic Acid => AMP + Diphosphate + 13Z-Eicosenoyl Coenzyme A  (endoplasmic reticulum)
   Genes: ACSL4 or ACSBG1 or ACSL3 or ACSBG2 or SLC27A2 or ACSL1 or ACSL6 or ACSL5

202. Long-Chain-Fatty-Acid Coenzyme A Ligase, EC 6.2.1.3
   ATP + CoA + 9Z-Eicosenoic Acid => AMP + Diphosphate + 9Z-Eicosenoyl Coenzyme A  (endoplasmic reticulum)
   Genes: ACSL4 or ACSBG1 or ACSL3 or ACSBG2 or SLC27A2 or ACSL1 or ACSL6 or ACSL5

203. Long-Chain-Fatty-Acid Coenzyme A Ligase, EC 6.2.1.3
   ATP + CoA + 8Z,11Z-Eicosadienoic Acid => AMP + Diphosphate + 8Z,11Z-Eicosadienoyl Coenzyme A  (endoplasmic reticulum)
   Genes: ACSL4 or ACSBG1 or ACSL3 or ACSBG2 or SLC27A2 or ACSL1 or ACSL6 or ACSL5

204. Long-Chain-Fatty-Acid Coenzyme A Ligase, EC 6.2.1.3
   ATP + CoA + 5Z,8Z,11Z-Eicosatrienoic Acid => AMP + H+ + Diphosphate + 5Z,8Z,11Z-Eicosatrienoyl Coenzyme A  (endoplasmic reticulum)
   Genes: ACSL4 or ACSBG1 or ACSL3 or ACSBG2 or SLC27A2 or ACSL1 or ACSL6 or ACSL5

205. Long-Chain-Fatty-Acid Coenzyme A Ligase, EC 6.2.1.3
   ATP + CoA + Heneicosanoic Acid => AMP + Diphosphate + Heneicosanoyl Coenzyme A  (endoplasmic reticulum)
   Genes: ACSL4 or ACSBG1 or ACSL3 or ACSBG2 or SLC27A2 or ACSL1 or ACSL6 or ACSL5

206. Long-Chain-Fatty-Acid Coenzyme A Ligase, EC 6.2.1.3
   ATP + CoA + Docosanoic Acid => AMP + Diphosphate + Docosanoyl Coenzyme A  (endoplasmic reticulum)
   Genes: ACSL4 or ACSBG1 or ACSL3 or ACSBG2 or SLC27A2 or ACSL1 or ACSL6 or ACSL5

207. Long-Chain-Fatty-Acid Coenzyme A Ligase, EC 6.2.1.3
   ATP + CoA + 13-Docosenoate => AMP + Diphosphate + Docosenoyl Coenzyme A  (endoplasmic reticulum)
   Genes: ACSL4 or ACSBG1 or ACSL3 or ACSBG2 or SLC27A2 or ACSL1 or ACSL6 or ACSL5

208. Long-Chain-Fatty-Acid Coenzyme A Ligase, EC 6.2.1.3
   ATP + CoA + 11Z-Docosenoic Acid => AMP + Diphosphate + 11Z-Docosenoyl Coenzyme A  (endoplasmic reticulum)
   Genes: ACSL4 or ACSBG1 or ACSL3 or ACSBG2 or SLC27A2 or ACSL1 or ACSL6 or ACSL5

209. Long-Chain-Fatty-Acid Coenzyme A Ligase, EC 6.2.1.3
   ATP + CoA + Tricosanoic Acid => AMP + Diphosphate + Tricosanoyl Coenzyme A  (endoplasmic reticulum)
   Genes: ACSL4 or ACSBG1 or ACSL3 or ACSBG2 or SLC27A2 or ACSL1 or ACSL6 or ACSL5

210. Long-Chain-Fatty-Acid Coenzyme A Ligase, EC 6.2.1.3
   ATP + CoA + Lignocerate => AMP + Diphosphate + Tetracosanoyl Coenzyme A  (endoplasmic reticulum)
   Genes: ACSL4 or ACSBG1 or ACSL3 or ACSBG2 or SLC27A2 or ACSL1 or ACSL6 or ACSL5

211. Long-Chain-Fatty-Acid Coenzyme A Ligase, EC 6.2.1.3
   ATP + CoA + Nervonic Acid => AMP + Diphosphate + Cis-15-Tetracosenoyl Coenzyme A  (endoplasmic reticulum)
   Genes: ACSL4 or ACSBG1 or ACSL3 or ACSBG2 or SLC27A2 or ACSL1 or ACSL6 or ACSL5

212. Long-Chain-Fatty-Acid Coenzyme A Ligase, EC 6.2.1.3
   ATP + CoA + Cerotic Acid => AMP + Diphosphate + Hexacosanoyl Coenzyme A  (endoplasmic reticulum)
   Genes: ACSL4 or ACSBG1 or ACSL3 or ACSBG2 or SLC27A2 or ACSL1 or ACSL6 or ACSL5

213. Long-Chain-Fatty-Acid Coenzyme A Ligase, EC 6.2.1.3
   ATP + CoA + 17Z-Hexacosenoic Acid => AMP + Diphosphate + 17Z-Hexacosenoyl Coenzyme A  (endoplasmic reticulum)
   Genes: ACSL4 or ACSBG1 or ACSL3 or ACSBG2 or SLC27A2 or ACSL1 or ACSL6 or ACSL5

214. Long-Chain-Fatty-Acid Coenzyme A Ligase, EC 6.2.1.3
   ATP + CoA + Stearidonic Acid C18:4, N-3 => AMP + Diphosphate + Stearidonoyl Coenzyme A  (endoplasmic reticulum)
   Genes: ACSL4 or ACSBG1 or ACSL3 or ACSBG2 or SLC27A2 or ACSL1 or ACSL6 or ACSL5

215. Long-Chain-Fatty-Acid Coenzyme A Ligase, EC 6.2.1.3
   ATP + CoA + Omega-3-Arachidonic Acid => AMP + Diphosphate + (8Z,11Z,14Z,17Z)-Eicosatetraenoyl Coenzyme A  (endoplasmic reticulum)
   Genes: ACSL4 or ACSBG1 or ACSL3 or ACSBG2 or SLC27A2 or ACSL1 or ACSL6 or ACSL5

216. Long-Chain-Fatty-Acid Coenzyme A Ligase, EC 6.2.1.3
   ATP + CoA + Docosapentaenoic Acid => AMP + Diphosphate + Docosa-7,10,13,16,19-All-Cis-Pentaenoyl Coenzyme A  (endoplasmic reticulum)
   Genes: ACSL4 or ACSBG1 or ACSL3 or ACSBG2 or SLC27A2 or ACSL1 or ACSL6 or ACSL5

217. Long-Chain-Fatty-Acid Coenzyme A Ligase, EC 6.2.1.3
   ATP + CoA + 9Z,12Z,15Z,18Z,21Z-Tetracosapentaenoic Acid => AMP + Diphosphate + (9Z,12Z,15Z,18Z,21Z)-Tetracosapentaenoyl Coenzyme A  (endoplasmic reticulum)
   Genes: ACSL4 or ACSBG1 or ACSL3 or ACSBG2 or SLC27A2 or ACSL1 or ACSL6 or ACSL5

218. Long-Chain-Fatty-Acid Coenzyme A Ligase, EC 6.2.1.3
   ATP + CoA + Cervonic Acid, C22:6 N-3 => AMP + Diphosphate + Cervonyl Coenzyme A  (endoplasmic reticulum)
   Genes: ACSL4 or ACSBG1 or ACSL3 or ACSBG2 or SLC27A2 or ACSL1 or ACSL6 or ACSL5

219. Long-Chain-Fatty-Acid Coenzyme A Ligase, EC 6.2.1.3
   ATP + CoA + 11Z,14Z,17Z-Eicosatrienoic Acid => AMP + Diphosphate + 11Z,14Z,17Z-Eicosatrienoyl Coenzyme A  (endoplasmic reticulum)
   Genes: ACSL4 or ACSBG1 or ACSL3 or ACSBG2 or SLC27A2 or ACSL1 or ACSL6 or ACSL5

220. Long-Chain-Fatty-Acid Coenzyme A Ligase, EC 6.2.1.3
   ATP + CoA + 13Z,16Z,19Z-Docosatrienoic Acid => AMP + Diphosphate + 13Z,16Z,19Z-Docosatrienoyl Coenzyme A  (endoplasmic reticulum)
   Genes: ACSL4 or ACSBG1 or ACSL3 or ACSBG2 or SLC27A2 or ACSL1 or ACSL6 or ACSL5

221. Long-Chain-Fatty-Acid Coenzyme A Ligase, EC 6.2.1.3
   ATP + CoA + Dihomo-Gamma-Linolenate => AMP + Diphosphate + Dihomo-Gamma-Linolenyl Coenzyme A  (endoplasmic reticulum)
   Genes: ACSL4 or ACSBG1 or ACSL3 or ACSBG2 or SLC27A2 or ACSL1 or ACSL6 or ACSL5

222. Long-Chain-Fatty-Acid Coenzyme A Ligase, EC 6.2.1.3
   ATP + CoA + Adrenic Acid => AMP + Diphosphate + Adrenoyl Coenzyme A  (endoplasmic reticulum)
   Genes: ACSL4 or ACSBG1 or ACSL3 or ACSBG2 or SLC27A2 or ACSL1 or ACSL6 or ACSL5

223. Long-Chain-Fatty-Acid Coenzyme A Ligase, EC 6.2.1.3
   ATP + CoA + 9Z,12Z,15Z,18Z-Tetracosatetraenoic Acid => AMP + Diphosphate + (9Z,12Z,15Z,18Z)-Tetracosatetraenoyl Coenzyme A  (endoplasmic reticulum)
   Genes: ACSL4 or ACSBG1 or ACSL3 or ACSBG2 or SLC27A2 or ACSL1 or ACSL6 or ACSL5

224. Long-Chain-Fatty-Acid Coenzyme A Ligase, EC 6.2.1.3
   ATP + CoA + (4Z,7Z,10Z,13Z,16Z)-Docosa-4,7,10,13,16-Pentaenoic Acid => AMP + Diphosphate + (4Z,7Z,10Z,13Z,16Z)-Docosapentaenoyl Coenzyme A  (endoplasmic reticulum)
   Genes: ACSL4 or ACSBG1 or ACSL3 or ACSBG2 or SLC27A2 or ACSL1 or ACSL6 or ACSL5

225. Long-Chain-Fatty-Acid Coenzyme A Ligase, EC 6.2.1.3
   ATP + CoA + 11Z,14Z-Eicosadienoic Acid => AMP + Diphosphate + (11Z,14Z)-Icosadienoyl Coenzyme A  (endoplasmic reticulum)
   Genes: ACSL4 or ACSBG1 or ACSL3 or ACSBG2 or SLC27A2 or ACSL1 or ACSL6 or ACSL5

226. Long-Chain-Fatty-Acid Coenzyme A Ligase, EC 6.2.1.3
   ATP + CoA + 13Z,16Z-Docosadienoic Acid => AMP + Diphosphate + 13Z,16Z-Docosadienoyl Coenzyme A  (endoplasmic reticulum)
   Genes: ACSL4 or ACSBG1 or ACSL3 or ACSBG2 or SLC27A2 or ACSL1 or ACSL6 or ACSL5

227. 2, 4-Dienoyl Coenzyme A Reductase (NADPH), EC 1.3.1.34
   H+ + NADPH + 2-Trans-Cis,Cis,Cis,Cis-4,8,11,14-Eicosapentaenoyl Coenzyme A => NADP+ + Trans-3-Cis-8,11,14-Eicosatetraenoyl Coenzyme A  (mitochondrion)
   Genes: DECR1 or DECR2
   Evidence: PMID 10407780, 7775433

228. Dodecenoyl Coenzyme A Isomerase, EC 5.3.3.8, 5.3.3.-
   Trans-3-Cis-8,11,14-Eicosatetraenoyl Coenzyme A => Trans-2-Cis,Cis,Cis-8,11,14-Eicosatetraenoyl Coenzyme A  (mitochondrion)
   Genes: ECH1 or ECI1 or ECI2
   Evidence: PMID 10407780, 7775433

229. Enoyl Coenzyme A Hydratase, EC 4.2.1.17
   H2O + Trans-2-Cis,Cis,Cis-8,11,14-Eicosatetraenoyl Coenzyme A => 3(S)-Hydroxy-Dihomo-Gama-Linolenoyl Coenzyme A  (mitochondrion)
   Genes: HADHA or ECHS1
   Evidence: PMID 7775433, 10407780, 10970790

230. 3-Hydroxyacyl Coenzyme A Dehydrogenase, EC 1.1.1.35, 1.1.1.211
   NAD+ + 3(S)-Hydroxy-Dihomo-Gama-Linolenoyl Coenzyme A => H+ + NADH + 3-Oxo-Dihomo-Gama-Linolenoyl Coenzyme A  (mitochondrion)
   Genes: HSD17B10 or HADHA or HADH
   Evidence: PMID 7775433, 10407780, 10970790

231. Acetyl Coenzyme A C-Acyltransferase, EC 2.3.1.16, 1.1.1.211
   CoA + 3-Oxo-Dihomo-Gama-Linolenoyl Coenzyme A => Acetyl Coenzyme A + Gamma-Linolenoyl Coenzyme A  (mitochondrion)
   Genes: HADHA or HADHB or ACAA2
   Evidence: PMID 10407780, 7775433

232. Acetyl Coenzyme A C-Acyltransferase, EC 2.3.1.16, 1.1.1.211
   Acetyl Coenzyme A + 4Z,7Z,10Z-Hexadecatrienoyl Coenzyme A <=> CoA + 3-Oxo-6Z,9Z,12Z-Octadecatrienoyl Coenzyme A  (mitochondrion)
   Genes: HADHA or HADHB or ACAA2
   Evidence: PMID 10407780, 7775433

233. 3-Hydroxyacyl Coenzyme A Dehydrogenase, EC 1.1.1.35, 1.1.1.211
   NAD+ + 3(S)-Hydroxy-6Z,9Z,12Z-Octadecatrienoyl Coenzyme A <=> H+ + NADH + 3-Oxo-6Z,9Z,12Z-Octadecatrienoyl Coenzyme A  (mitochondrion)
   Genes: HSD17B10 or HADHA or HADH
   Evidence: PMID 10407780, 7775433

234. Medium-Chain Acyl Coenzyme A Dehydrogenase, EC 1.3.8.7, 1.3.8.8, 1.3.8.9, 1.3.99.-
   FAD + Gamma-Linolenoyl Coenzyme A => FADH2 + 2E,6Z,9Z,12Z-Octadecatetraenoyl Coenzyme A  (mitochondrion)
   Genes: ACADVL or ACADL or ACADM or ACAD9
   Evidence: PMID 10407780, 7775433

235. Enoyl Coenzyme A Hydratase, EC 4.2.1.17
   H2O + 2E,6Z,9Z,12Z-Octadecatetraenoyl Coenzyme A => 3(S)-Hydroxy-6Z,9Z,12Z-Octadecatrienoyl Coenzyme A  (mitochondrion)
   Genes: HADHA or ECHS1
   Evidence: PMID 10407780, 7775433

236. Medium-Chain Acyl Coenzyme A Dehydrogenase, EC 1.3.8.7, 1.3.8.8, 1.3.8.9, 1.3.99.-
   FAD + Dihomo-Gamma-Linolenyl Coenzyme A => FADH2 + Trans-2-Cis,Cis,Cis-8,11,14-Eicosatetraenoyl Coenzyme A  (mitochondrion)
   Genes: ACADVL or ACADL or ACADM or ACAD9

237. Medium-Chain Acyl Coenzyme A Dehydrogenase, EC 1.3.8.7, 1.3.8.8, 1.3.8.9, 1.3.99.-
   Oxygen + 4Z,7Z,10Z-Hexadecatrienoyl Coenzyme A => Hydrogen Peroxide + 2E,4Z,7Z,10Z-Hexadecatetraenoyl Coenzyme A  (mitochondrion)
   Genes: ACADVL or ACADL or ACADM or ACAD9
   Evidence: PMID 10407780, 7775433

238. 2, 4-Dienoyl Coenzyme A Reductase (NADPH), EC 1.3.1.34
   H+ + NADPH + 2E,4Z,7Z,10Z-Hexadecatetraenoyl Coenzyme A <=> NADP+ + 3Z,7Z,10Z-Hexadecatrienoyl Coenzyme A  (mitochondrion)
   Genes: DECR1 or DECR2
   Evidence: PMID 10407780, 7775433

239. Long-Chain-Fatty-Acid Coenzyme A Ligase, EC 6.2.1.3
   ATP + CoA + Octadecanoate (N-C18:0) => AMP + Diphosphate + Stearoyl Coenzyme A (N-C18:0 Coenzyme A)  (endoplasmic reticulum)
   Genes: ACSL4 or ACSBG1 or ACOT2 or ACSL3 or ACSBG2 or SLC27A2 or ACSL1 or ACSL6 or ACOT4 or ACSL5
   Evidence: PMID 8584017

Subsystem: Fatty acid synthesis